One subsystem of Path2Models BMID000000141918, a genome-scale metabolic model of Corynebacterium jeikeium (strain K411): 29 reactions and 45 genes.
The model assigns no subsystems; reactions are grouped by the KEGG pathway of their KEGG reaction, so a group may be only a fragment of its pathway. Arrows are two-way because the pipeline did not curate directions.

- H2O + L-cystathionine dizwitterion <=> homocysteine zwitterion + L-serine in the intracellular. L-serine hydro-lyase (adding homocysteine; L-cystathionine-forming) (EC 4.2.1.22), encoded by jk1981 or MetaCyc_GJ8V_2036_MONOMER. KEGG R01290.
- homocysteine zwitterion + betaine <=> N,N-dimethylglycine zwitterion + L-methionine zwitterion in the intracellular. Trimethylaminoacetate:L-homosysteine S-methyltransferase (EC 2.1.1.5), encoded by jk0234. KEGG R02821.
- H2O + O-phospho-L-serine <=> L-serine + phosphate in the intracellular. O-phospho-L-serine phosphohydrolase (EC 3.1.3.2, 3.1.3.26, 3.1.3.3, 3.1.3.8), encoded by jk0483 or MetaCyc_GJ8V_1956_MONOMER. KEGG R00582.
- (6R)-5,10-methylenetetrahydrofolate + H2O + glycine <=> L-serine + (6S)-5,6,7,8-tetrahydrofolate in the intracellular. 5,10-Methylenetetrahydrofolate:glycine hydroxymethyltransferase (EC 2.1.2.1), encoded by jk1465 or jk0210 or MetaCyc_GJ8V_1511_MONOMER. KEGG R00945.
- NH4(+) + pyruvate <=> L-serine in the intracellular. L-serine ammonia-lyase (EC 4.2.1.13, 4.3.1.15, 4.3.1.17, 4.3.1.19), encoded by jk1506 or jk1313 or MetaCyc_GJ8V_1554_MONOMER. KEGG R00220.
- H2O + D-glyceraldehyde 3-phosphate + L-tryptophan zwitterion <=> L-serine + (1S,2R)-1-C-(indol-3-yl)glycerol 3-phosphate(2-) in the intracellular. L-serine hydro-lyase [adding 1-C-(indol-3-yl)glycerol 3-phosphate; L-tryptophan and glyceraldehyde-3-phosphate-forming] (EC 4.2.1.20), encoded by jk0798 or jk0799 or MetaCyc_GJ8V_827_MONOMER. KEGG R02722.
- H2O + L-cysteine zwitterion <=> H(+) + L-serine + hydrogen sulfide in the intracellular. L-serine hydro-lyase (adding hydrogen sulfide, L-cysteine-forming) (EC 4.2.1.22, 4.4.1.1), encoded by jk1981. KEGG R00891.
- L-serine + glyoxylate <=> glycine + 3-hydroxypyruvate in the intracellular. L-Serine:glyoxylate aminotransferase (EC 2.6.1.45), encoded by jk1465. KEGG R00588.
- CO(2) + S(8)-aminomethyldihydrolipoylprotein <=> glycine + lipoylprotein in the intracellular. glycine:lipoylprotein oxidoreductase (decarboxylating and acceptor-aminomethylating) (EC 1.4.4.2), encoded by jk0209. KEGG R03425.
- H(+) + NADH(2-) + lipoylprotein <=> dihydrolipoylprotein + NAD(+) in the intracellular. dihydrolipoylprotein:NAD+ oxidoreductase (EC 1.8.1.4), encoded by jk1936. KEGG R03815.
- NH4(+) + dihydrolipoylprotein + (6R)-5,10-methylenetetrahydrofolate <=> (6S)-5,6,7,8-tetrahydrofolate + S(8)-aminomethyldihydrolipoylprotein in the intracellular. S-aminomethyldihydrolipoylprotein:(6S)-tetrahydrofolate aminomethyltransferase (ammonia-forming) (EC 2.1.2.10), encoded by jk0210 or jk1465. KEGG R04125.
- H2O + betaine aldehyde + NAD(+) <=> 2 H(+) + NADH(2-) + betaine in the intracellular. p-cumic alcohol:NAD+ oxidoreductase (EC 1.2.1.3, 1.2.1.8), encoded by jk1187 or MetaCyc_GJ8V_1229_MONOMER. KEGG R02565.
- H2O + betaine aldehyde + NADP(+) <=> 2 H(+) + betaine + NADPH in the intracellular. p-Cumic alcohol:NADP+ oxidoreductase (EC 1.2.1.8), encoded by jk1187. KEGG R02566.
- H(+) + NADH(2-) + 3-phospho-hydroxypyruvate <=> 3-phospho-D-glycerate + NAD(+) in the intracellular. 3-Phospho-D-glycerate:NAD+ 2-oxidoreductase (EC 1.1.1.95), encoded by jk1291 or MetaCyc_GJ8V_1336_MONOMER. KEGG R01513.
- 3-phospho-D-glycerate <=> 2-phospho-D-glycerate in the intracellular. 2-Phospho-D-glycerate 2,3-phosphomutase (EC 5.4.2.1, 5.4.2.4), encoded by jk0120 or jk0569 or jk0669 or jk1912 or MetaCyc_GJ8V_126_MONOMER or MetaCyc_GJ8V_1947_MONOMER or MetaCyc_GJ8V_594_MONOMER or MetaCyc_GJ8V_1965_MONOMER. KEGG R01518.
- H(+) + NADH(2-) + L-aspartate 4-semialdehyde <=> L-homoserine zwitterion + NAD(+) in the intracellular. L-Homoserine:NAD+ oxidoreductase (EC 1.1.1.3), encoded by jk1352. KEGG R01773.
- H(+) + O-phosphonato-L-homoserine(2-) + ADP <=> ATP + L-homoserine zwitterion in the intracellular. ATP:L-homoserine O-phosphotransferase (EC 2.7.1.39), encoded by jk1350 or MetaCyc_GJ8V_1395_MONOMER. KEGG R01771.
- H(+) + L-aspartate 4-semialdehyde + NADPH <=> L-homoserine zwitterion + NADP(+) in the intracellular. L-homoserine:NADP+ oxidoreductase (EC 1.1.1.3), encoded by jk1352 or MetaCyc_GJ8V_1397_MONOMER. KEGG R01775.
- H(+) + 4-phosphonato-L-aspartic acid(2-) + NADPH <=> L-aspartate 4-semialdehyde + NADP(+) + phosphate in the intracellular. L-Aspartate-4-semialdehyde:NADP+ oxidoreductase (phosphorylating) (EC 1.2.1.11), encoded by jk1997 or MetaCyc_GJ8V_2052_MONOMER. KEGG R02291.
- H(+) + betaine aldehyde + NADPH <=> NADP(+) + choline in the intracellular. R08558 (EC 1.1.1.-, 1.1.1.1), encoded by jk1189. KEGG R08558.
- choline + an oxidized electron acceptor <=> AH2 + betaine aldehyde in the intracellular. choline:acceptor 1-oxidoreductase (EC 1.1.99.1), encoded by jk1189 or MetaCyc_GJ8V_1231_MONOMER. KEGG R01025.
- H(+) + NADH(2-) + betaine aldehyde <=> NAD(+) + choline in the intracellular. R08557 (EC 1.1.1.-, 1.1.1.1, 1.1.99.1), encoded by jk1189. KEGG R08557.
- 2 H(+) + NADH(2-) + L-2-amino-3-oxobutanoate <=> L-threonine zwitterion + NAD(+) in the intracellular. L-threonine:NAD+ oxidoreductase (EC 1.1.1.103), encoded by MetaCyc_GJ8V_661_MONOMER. KEGG R01465.
- NH4(+) + 2-oxobutanoate <=> L-threonine zwitterion in the intracellular. L-threonine ammonia-lyase (2-oxobutanoate-forming) (EC 4.3.1.19), encoded by jk1313 or MetaCyc_GJ8V_1358_MONOMER. KEGG R00996.
- O-phosphonato-L-homoserine(2-) + H2O <=> L-threonine zwitterion + phosphate in the intracellular. O-phospho-L-homoserine phosphate-lyase (adding water;L-threonine-forming) (EC 4.2.3.1, 4.2.99.2), encoded by jk1351 or MetaCyc_GJ8V_1396_MONOMER. KEGG R01466.
- ATP + L-aspartate(1-) <=> 4-phosphonato-L-aspartic acid(2-) + ADP in the intracellular. ATP:L-aspartate 4-phosphotransferase (EC 2.7.2.4), encoded by jk1998 or MetaCyc_GJ8V_2053_MONOMER. KEGG R00480.
- 2-oxoglutarate + O-phospho-L-serine <=> 3-phospho-hydroxypyruvate + L-glutamate in the intracellular. 3-Phosphoserine:2-oxoglutarate aminotransferase (EC 2.6.1.52), encoded by jk0425 or MetaCyc_GJ8V_441_MONOMER. KEGG R04173.
- H2O + L-cystathionine dizwitterion <=> NH4(+) + 2-oxobutanoate + L-cysteine zwitterion in the intracellular. L-cystathionine cysteine-lyase (deaminating; 2-oxobutanoate-forming) (EC 4.4.1.1), encoded by MetaCyc_GJ8V_58_MONOMER. KEGG R01001.
- NH4(+) + hydrogen peroxide + methylglyoxal <=> ammonioacetone + H2O + dioxygen in the intracellular. aminoacetone:oxygen oxidoreductase(deaminating) (EC 1.4.3.21, 1.4.3.4), no gene assigned. KEGG R02529.

Genes: jk0120, jk0569, jk0669, jk1912, MetaCyc_GJ8V_126_MONOMER, MetaCyc_GJ8V_1947_MONOMER, MetaCyc_GJ8V_594_MONOMER, MetaCyc_GJ8V_1965_MONOMER, jk1189, MetaCyc_GJ8V_1231_MONOMER, jk1187, MetaCyc_GJ8V_1229_MONOMER, jk1291, MetaCyc_GJ8V_1336_MONOMER, jk1981, MetaCyc_GJ8V_2036_MONOMER, jk1998, MetaCyc_GJ8V_2053_MONOMER, jk0425, MetaCyc_GJ8V_441_MONOMER, jk0483, MetaCyc_GJ8V_1956_MONOMER, jk1465, jk0210, MetaCyc_GJ8V_1511_MONOMER, jk1313, MetaCyc_GJ8V_1358_MONOMER, jk1351, MetaCyc_GJ8V_1396_MONOMER, jk1997, MetaCyc_GJ8V_2052_MONOMER, jk1506, MetaCyc_GJ8V_1554_MONOMER, jk1350, MetaCyc_GJ8V_1395_MONOMER, jk0209, jk1352, MetaCyc_GJ8V_1397_MONOMER, jk1936, jk0798, jk0799, MetaCyc_GJ8V_827_MONOMER, jk0234, MetaCyc_GJ8V_661_MONOMER, MetaCyc_GJ8V_58_MONOMER

Subsystem: Glycine, serine and threonine metabolism